One subsystem of AGORA2 Clostridium botulinum Bf, a genome-scale metabolic model of Clostridium botulinum Bf, version 2.01: 4 reactions and 7 genes.

1. Adenine Phosphoribosyltransferase, EC 2.4.2.7, 2.4.2.8
   Adenine + 5-Phospho-alpha-D-ribose 1-diphosphate => AMP + Diphosphate  (cytosol)
   Genes: g.1519.peg.3879 or g.1519.peg.3747

2. Guanine Phosphoribosyltransferase, EC 2.4.2.22, 2.4.2.7, 2.4.2.8
   Guanine + 5-Phospho-alpha-D-ribose 1-diphosphate => GMP + Diphosphate  (cytosol)
   Genes: g.1519.peg.1070 or g.1519.peg.3039

3. Hypoxanthine Phosphoribosyltransferase (Hypoxanthine), EC 2.4.2.8
   Hypoxanthine + 5-Phospho-alpha-D-ribose 1-diphosphate => IMP + Diphosphate  (cytosol)
   Genes: g.1519.peg.1070 or g.1519.peg.3039

4. uracil phosphoribosyltransferase, EC 2.4.2.9
   5-Phospho-alpha-D-ribose 1-diphosphate + uracil => Diphosphate + UMP  (cytosol)
   Genes: (g.1519.peg.523 or g.1519.peg.2981) and (g.1519.peg.2981 or g.1519.peg.625 or g.1519.peg.523)

Subsystem: Nucleotide salvage pathway